One subsystem of AGORA2 Bacillus cereus 172560W, a genome-scale metabolic model of Bacillus cereus 172560W, version 2.01: 12 reactions and 24 genes.

1. Acetyl-CoA:acetoacetyl-CoA transferase, reversible, EC 2.8.3.8
   Acetoacetyl-CoA + Acetate <-> Acetoacetate + Acetyl-CoA  (cytosol)
   Genes: BCERE0005_RS10445 and BCERE0005_RS10440
   MetaNetX MNXR340

2. (R)-3-Hydroxybutanoate:NAD+ oxidoreductase, EC 1.1.1.30
   (R)-3-hydroxybutyrate + NAD+ <-> Acetoacetate + H+ + NADH  (cytosol)
   Genes: BCERE0005_RS18595 or WP_000258428.1
   MetaNetX MNXR943

3. acetoin dehydrogenase complex, EC 2.3.1.190
   (R)-Acetoin + CoA + NAD+ <-> Acetaldehyde + Acetyl-CoA + H+ + NADH  (cytosol)
   Genes: BCERE0005_RS12320 and BCERE0005_RS12305 and BCERE0005_RS12310 and unknown gene
   MetaNetX MNXR9077

4. Acetyl-CoA:butyrate-CoA transferase, reversible, EC 2.8.3.8
   Acetate + Butanoyl-CoA <-> Acetyl-CoA + Butyrate  (cytosol)
   Genes: BCERE0005_RS10445 and BCERE0005_RS10440
   MetaNetX MNXR980

5. Butyrate kinase, reversible, EC 2.7.2.7
   ATP + Butyrate <-> ADP + Butanoyl phosphate  (cytosol)
   Genes: WP_000115780.1 or BCERE0005_RS19290
   MetaNetX MNXR6040

6. acetolactate decarboxylase, EC 4.1.1.5
   (S)-2-Acetolactate + H+ -> (R)-Acetoin + CO2  (cytosol)
   Genes: BCERE0005_RS04190 or WP_000215020.1
   MetaNetX MNXR79588

7. R R butanediol dehydrogenase, EC 1.1.1.4
   R R 2 3 Butanediol + NAD+ <-> (R)-Acetoin + H+ + NADH  (cytosol)
   Genes: BCERE0005_RS03155 or WP_000645827.1
   MetaNetX MNXR79587

8. Glutaconyl-1-CoA carboxy-lyase
   Glutaconoyl-CoA <-> crotonoyl-CoA(4-) + CO2  (cytosol)
   Genes: WP_002006170.1

9. acyl-CoA dehydrogenase (butanoyl-CoA), EC 1.3.8.1
   crotonoyl-CoA(4-) + H+ + NADH <-> Butanoyl-CoA + NAD+  (cytosol)
   Genes: BCERE0005_RS10640 or BCERE0005_RS27260 or BCERE0005_RS25140 or BCERE0005_RS25145 or BCERE0005_RS23585 or BCERE0005_RS13085
   MetaNetX MNXR410

10. acyl-CoA dehydrogenase (butanoyl-CoA)
   Butanoyl-CoA + FAD -> crotonoyl-CoA(4-) + FADH2  (cytosol)
   Genes: BCERE0005_RS11460

11. acetoacetyl-CoA reductase reversible
   Acetoacetyl-CoA + H+ + NADPH -> (S)-3-hydroxybutanoyl-CoA(4-) + NADP+  (cytosol)
   Genes: (WP_000538880.1 or WP_000473347.1 or BCERE0005_RS25150) or (WP_000473347.1 or WP_000538880.1 or BCERE0005_RS25150)

12. (S,S)-Butane-2,3-diol:NAD+ oxidoreductase, EC 1.1.1.76
   (S,S)-2,3-Butanediol + NAD+ <-> (S)-Acetoin + H+ + NADH  (cytosol)
   Genes: BCERE0005_RS03155
   MetaNetX MNXR7182

Genes: BCERE0005_RS10445, BCERE0005_RS10440, BCERE0005_RS04190, WP_000215020.1, BCERE0005_RS10640, BCERE0005_RS27260, BCERE0005_RS25140, BCERE0005_RS25145, BCERE0005_RS23585, BCERE0005_RS13085, BCERE0005_RS11460, BCERE0005_RS12320, BCERE0005_RS12305, BCERE0005_RS12310, BCERE0005_RS18595, WP_000258428.1, BCERE0005_RS03155, WP_000645827.1, WP_000115780.1, BCERE0005_RS19290, WP_002006170.1, WP_000538880.1, WP_000473347.1, BCERE0005_RS25150

Subsystem: Butanoate metabolism